Organism: Homo sapiens
Category: Metabolite Pathway / Metabolic

## Summary
A triglyceride (TG, triacylglycerol, TAG, or triacylglyceride) is an ester derived from glycerol and three fatty acids. Triglycerides are the main constituents of body fat in humans and other animals, as well as vegetable fat. They are also present in the blood to enable the bidirectional transference of adipose fat and blood glucose from the liver, and are a major component of human skin oils. (Wikipedia) De novo biosynthesis of triglycerides is also known as the phosphatidic acid pathway, and it is mainly associated with the liver and adipose tissue. All membrane-localized enzymes are coloured dark green in the image. First, dihydroxyacetone phosphate (or glycerone phosphate) from glycolysis is used by the cytosolic enzyme glycerol-3-phosphate dehydrogenase [NAD(+)] to synthesize sn-glycerol 3-phosphate. Second, the mitochondrial outer membrane enzyme glycerol-3-phosphate acyltransferase esterifies an acyl-group to the sn-1 position of sn-glycerol 3-phosphate to form 1-acyl-sn-glycerol 3-phosphate (lysophosphatidic acid or LPA). The next three steps are localized to the endoplasmic reticulum membrane. The enzyme 1-acyl-sn-glycerol-3-phosphate acyltransferase converts LPA into phosphatidic acid (1,2-diacyl-sn-glycerol 3-phosphate) by esterifying an acyl-group to the sn-2 position of the glycerol backbone. Next, magnesium-dependent phosphatidate phosphatase catalyzes the conversion of phosphatidic acid into diacylglycerol. Last, the enzyme diacylglycerol O-acyltransferase synthesizes triacylglycerol from diacylglycerol and a fatty acyl-CoA.

## Reactions and transport
1. NADH + Dihydroxyacetone phosphate + Hydrogen Ion => NAD + Glycerol 3-phosphate; catalysed by Glycerol-3-phosphate dehydrogenase [NAD(+)], cytoplasmic (GPD1)
2. Isoeicosanoyl-CoA + Glycerol 3-phosphate => Coenzyme A + LPA(i-20:0/0:0); catalysed by Glycerol-3-phosphate acyltransferase 1, mitochondrial (GPAM)
3. LPA(i-20:0/0:0) + Isotetradecanoyl-CoA => Coenzyme A + PA(i-20:0/i-14:0); catalysed by 1-acyl-sn-glycerol-3-phosphate acyltransferase alpha (AGPAT1)
4. Water + PA(i-20:0/i-14:0) => Phosphate + DG(i-20:0/i-14:0/0:0); catalysed by Phosphatidate phosphatase LPIN1 (LPIN1)
5. Isododecanoyl-CoA + DG(i-20:0/i-14:0/0:0) => Coenzyme A + TG(i-20:0/i-14:0/i-12:0); catalysed by Diacylglycerol O-acyltransferase 1 (DGAT1)

## Linked pathways
Glycolysis via Dihydroxyacetone phosphate

## Proteins
Glycerol-3-phosphate acyltransferase 1, mitochondrial (GPAM, Q9HCL2); Glycerol-3-phosphate dehydrogenase [NAD(+)], cytoplasmic (GPD1, P21695); 1-acyl-sn-glycerol-3-phosphate acyltransferase alpha (AGPAT1, Q99943); Diacylglycerol O-acyltransferase 1 (DGAT1, O75907); Phosphatidate phosphatase LPIN1 (LPIN1, Q14693)

## Metabolites
Coenzyme A; DG(i-20:0/i-14:0/0:0); Dihydroxyacetone phosphate; Glycerol 3-phosphate; Hydrogen Ion; Isododecanoyl-CoA; Isoeicosanoyl-CoA; Isotetradecanoyl-CoA; LPA(i-20:0/0:0); NAD; NADH; PA(i-20:0/i-14:0); Phosphate; TG(i-20:0/i-14:0/i-12:0); Water

## References
PMID 18238778, PMID 21873652, PMID 16214399, PMID 8944226, PMID 24549054, PMID 7772607, PMID 14702039, PMID 17974005

Pathway: De Novo Triacylglycerol Biosynthesis TG(i-20:0/i-14:0/i-12:0) (SMP0040435, PW041339)